Transport, periplasmatic in Helicobacter pylori Hp H 42
Subsystem of AGORA2 Helicobacter pylori Hp H 42, a genome-scale metabolic model of Helicobacter pylori Hp H 42, version 2.01. It holds 211 reactions.
Reactions are grouped by the subsystem they have in other AGORA2 strains.

1. 7-Aminoclonazepam diffusion extracellular to periplasm (7A_CZPtex)
   7-Aminoclonazepam [extracellular] ⇌ 7-Aminoclonazepam [periplasm]

2. 7-Aminoclonazepam transport, reversible, hypothetical reaction, periplasmatic (t7ACZPpp)
   7-Aminoclonazepam [periplasm] ⇌ 7-Aminoclonazepam [cytoplasm]

3. acetoacetate diffusion extracellular to periplasm (ACACtex)
   Acetoacetate [extracellular] ⇌ Acetoacetate [periplasm]

4. Acetoacetate Transport via Proton Symport, periplasmatic (ACACt2pp)
   Acetoacetate [periplasm] + H+ [periplasm] ⇌ Acetoacetate [cytoplasm] + H+ [cytoplasm]

5. acetate diffusion extracellular to periplasm (ACtex)
   Acetate [extracellular] ⇌ Acetate [periplasm]

6. acetate transporter, periplasmatic (ACtrpp)
   Acetate [periplasm] ⇌ Acetate [cytoplasm]

7. Adenine diffusion extracellular to periplasm (ADEtex)
   Adenine [extracellular] ⇌ Adenine [periplasm]

8. Adenosylcobalamin diffusion extracellular to periplasm (ADOCBLtex)
   Adenosylcobalamin [extracellular] ⇌ Adenosylcobalamin [periplasm]

9. Adenosylcobalamin transport via ABC system, periplasmatic (ADOCBLabcpp)
   Adenosylcobalamin [periplasm] + ATP [cytoplasm] + H2O [cytoplasm] → Adenosylcobalamin [cytoplasm] + ADP [cytoplasm] + H+ [cytoplasm] + phosphate [cytoplasm]

10. 2-Oxoglutarate diffusion extracellular to periplasm (AKGtex)
   2-Oxoglutarate [extracellular] ⇌ 2-Oxoglutarate [periplasm]

11. 2-oxoglutarate reversible transport via symport, periplasmatic (AKGt2rpp)
   2-Oxoglutarate [periplasm] + H+ [periplasm] ⇌ 2-Oxoglutarate [cytoplasm] + H+ [cytoplasm]

12. L-alanyl-L-aspartate diffusion extracellular to periplasm (ALAASPtex)
   L-alanyl-L-aspartate [extracellular] ⇌ L-alanyl-L-aspartate [periplasm]

13. L-alanyl-L-aspartate transport via ABC system, periplasmatic (ALAASPabcpp)
   L-alanyl-L-aspartate [periplasm] + ATP [cytoplasm] + H2O [cytoplasm] → ADP [cytoplasm] + L-alanyl-L-aspartate [cytoplasm] + H+ [cytoplasm] + phosphate [cytoplasm]

14. L-alanyl-L-glutamine diffusion extracellular to periplasm (ALAGLNtex)
   L-alanyl-L-glutamine [extracellular] ⇌ L-alanyl-L-glutamine [periplasm]

15. L-alanyl-L-glutamine transport via ABC system, periplasmatic (ALAGLNabcpp)
   L-alanyl-L-glutamine [periplasm] + ATP [cytoplasm] + H2O [cytoplasm] → ADP [cytoplasm] + L-alanyl-L-glutamine [cytoplasm] + H+ [cytoplasm] + phosphate [cytoplasm]

16. L-alanyl-L-glutamate diffusion extracellular to periplasm (ALAGLUtex)
   L-alanyl-L-glutamate [extracellular] ⇌ L-alanyl-L-glutamate [periplasm]

17. L-alanyl-L-glutamate transport via ABC system, periplasmatic (ALAGLUabcpp)
   L-alanyl-L-glutamate [periplasm] + ATP [cytoplasm] + H2O [cytoplasm] → ADP [cytoplasm] + L-alanyl-L-glutamate [cytoplasm] + H+ [cytoplasm] + phosphate [cytoplasm]

18. L-alanylglycine diffusion extracellular to periplasm (ALAGLYtex)
   L-alanylglycine [extracellular] ⇌ L-alanylglycine [periplasm]

19. L-alanylglycine transport via ABC system, periplasmatic (ALAGLYabcpp)
   L-alanylglycine [periplasm] + ATP [cytoplasm] + H2O [cytoplasm] → ADP [cytoplasm] + L-alanylglycine [cytoplasm] + H+ [cytoplasm] + phosphate [cytoplasm]

20. L-alanyl-L-histidine diffusion extracellular to periplasm (ALAHIStex)
   L-alanyl-L-histidine [extracellular] ⇌ L-alanyl-L-histidine [periplasm]

21. L-alanyl-L-histidine transport via ABC system, periplasmatic (ALAHISabcpp)
   L-alanyl-L-histidine [periplasm] + ATP [cytoplasm] + H2O [cytoplasm] → ADP [cytoplasm] + L-alanyl-L-histidine [cytoplasm] + H+ [cytoplasm] + phosphate [cytoplasm]

22. L-alanyl-L-leucine diffusion extracellular to periplasm (ALALEUtex)
   L-alanyl-L-leucine [extracellular] ⇌ L-alanyl-L-leucine [periplasm]

23. L-alanyl-L-leucine transport via ABC system, periplasmatic (ALALEUabcpp)
   L-alanyl-L-leucine [periplasm] + ATP [cytoplasm] + H2O [cytoplasm] → ADP [cytoplasm] + L-alanyl-L-leucine [cytoplasm] + H+ [cytoplasm] + phosphate [cytoplasm]

24. L-alanyl-L-threonine diffusion extracellular to periplasm (ALATHRtex)
   L-alanyl-L-threonine [extracellular] ⇌ L-alanyl-L-threonine [periplasm]

25. L-alanyl-L-threonine transport via ABC system, periplasmatic (ALATHRabcpp)
   L-alanyl-L-threonine [periplasm] + ATP [cytoplasm] + H2O [cytoplasm] → ADP [cytoplasm] + L-alanyl-L-threonine [cytoplasm] + H+ [cytoplasm] + phosphate [cytoplasm]

26. L-alanine diffusion extracellular to periplasm (ALA_Ltex)
   L-alanine [extracellular] ⇌ L-alanine [periplasm]

27. L-Alanine Reversible Transport via Proton Symport, periplasmatic (ALAt2rpp)
   L-alanine [periplasm] + H+ [periplasm] ⇌ L-alanine [cytoplasm] + H+ [cytoplasm]

28. 7-Amino Nitrozepam diffusion extracellular to periplasm (ANZPtex)
   7-Amino Nitrozepam [extracellular] ⇌ 7-Amino Nitrozepam [periplasm]

29. 7-Amino Nitrozepam transport, reversible, hypothetical reaction, periplasmatic (tANZPpp)
   7-Amino Nitrozepam [periplasm] ⇌ 7-Amino Nitrozepam [cytoplasm]

30. L-arginine diffusion extracellular to periplasm (ARG_Ltex)
   L-arginine [extracellular] ⇌ L-arginine [periplasm]

31. L arginine transport in via proton symport, periplasmatic (ARGt2pp)
   L-arginine [periplasm] + H+ [periplasm] → L-arginine [cytoplasm] + H+ [cytoplasm]

32. L-asparagine diffusion extracellular to periplasm (ASN_Ltex)
   L-asparagine [extracellular] ⇌ L-asparagine [periplasm]

33. L-asparagine reversible transport via proton symport, periplasmatic (ASNt2rpp)
   L-asparagine [periplasm] + H+ [periplasm] ⇌ L-asparagine [cytoplasm] + H+ [cytoplasm]

34. L-aspartate diffusion extracellular to periplasm (ASP_Ltex)
   L-aspartate [extracellular] ⇌ L-aspartate [periplasm]

35. L-aspartate reversible transport via proton symport, periplasmatic (ASPt2rpp)
   L-aspartate [periplasm] + H+ [periplasm] ⇌ L-aspartate [cytoplasm] + H+ [cytoplasm]

36. Biotin diffusion extracellular to periplasm (BTNtex)
   Biotin [extracellular] ⇌ Biotin [periplasm]

37. butyrate diffusion extracellular to periplasm (BUTtex)
   Butyrate [extracellular] ⇌ Butyrate [periplasm]

38. Butyrate Transport via Proton Symport, Reversible, periplasmatic (BUTt2rpp)
   Butyrate [periplasm] + H+ [periplasm] ⇌ Butyrate [cytoplasm] + H+ [cytoplasm]

39. Benzamide transport via proton symport, periplasm (BZAMt2rpp)
   Benzamide [periplasm] + H+ [periplasm] ⇌ Benzamide [cytoplasm] + H+ [cytoplasm]

40. beta-glucuronidase reaction product export Benzoate, periplasmatic (BZtepp)
   benzoate [cytoplasm] → benzoate [periplasm]

41. benzoate diffusion extracellular to periplasm (BZtex)
   benzoate [extracellular] ⇌ benzoate [periplasm]

42. chenodeoxycholate diffusion extracellular to periplasm (C02528tex)
   chenodeoxycholate [extracellular] ⇌ chenodeoxycholate [periplasm]

43. calcium(2+) diffusion extracellular to periplasm (CA2tex), EC 3.6.3.8
   calcium(2+) [extracellular] ⇌ calcium(2+) [periplasm]

44. Calcium transport via proton antiport, irreversible, periplasmatic (CAt4ipp)
   calcium(2+) [periplasm] + H+ [cytoplasm] → calcium(2+) [cytoplasm] + H+ [periplasm]

45. L-cysteinylglycine diffusion extracellular to periplasm (CGLYtex)
   L-cysteinylglycine [extracellular] ⇌ L-cysteinylglycine [periplasm]

46. L-cysteinylglycine transport via ABC system, periplasmatic (CGLYabcpp)
   ATP [cytoplasm] + L-cysteinylglycine [periplasm] + H2O [cytoplasm] → ADP [cytoplasm] + L-cysteinylglycine [cytoplasm] + H+ [cytoplasm] + phosphate [cytoplasm]

47. Chloramphenicol diffusion extracellular to periplasm (CHLPHNCLtex)
   Chloramphenicol [extracellular] ⇌ Chloramphenicol [periplasm]

48. Chloramphenicol transport, reversible, hypothetical reaction, periplasmatic (tCAPpp)
   Chloramphenicol [periplasm] ⇌ Chloramphenicol [cytoplasm]

49. Cholate diffusion extracellular to periplasm (CHOLATEtex)
   Cholate [extracellular] ⇌ Cholate [periplasm]

50. Chloride diffusion extracellular to periplasm (CLtex)
   Chloride [extracellular] ⇌ Chloride [periplasm]

51. Major Facilitator(MFS) TCDB:2.A.1.14.6, periplasmatic (r2137pp)
   Chloride [periplasm] ⇌ Chloride [cytoplasm]

52. carbon dioxide diffusion extracellular to periplasm (CO2tex)
   CO2 [extracellular] ⇌ CO2 [periplasm]

53. CO2 Transporter via Diffusion, periplasmatic (CO2tpp)
   CO2 [periplasm] ⇌ CO2 [cytoplasm]

54. Co2+ diffusion extracellular to periplasm (COBALT2tex)
   Co2+ [extracellular] ⇌ Co2+ [periplasm]

55. cobalt transport in/out via permease (no H+), periplasmatic (COBALTt5pp)
   Co2+ [cytoplasm] ⇌ Co2+ [periplasm]

56. Cu2+ diffusion extracellular to periplasm (CU2tex)
   Cu2+ [extracellular] ⇌ Cu2+ [periplasm]

57. Copper transport via ABC system, periplasmatic (Cuabcpp)
   ATP [cytoplasm] + Cu2+ [periplasm] + H2O [cytoplasm] → ADP [cytoplasm] + Cu2+ [cytoplasm] + H+ [cytoplasm] + phosphate [cytoplasm]

58. L-cysteine diffusion extracellular to periplasm (CYS_Ltex)
   L-cysteine [extracellular] ⇌ L-cysteine [periplasm]

59. L-cysteine reversible transport via proton symport, periplasmatic (CYSt2rpp)
   L-cysteine [periplasm] + H+ [periplasm] ⇌ L-cysteine [cytoplasm] + H+ [cytoplasm]

60. Clonazepam diffusion extracellular to periplasm (CZPtex)
   Clonazepam [extracellular] ⇌ Clonazepam [periplasm]

61. Clonazepam transport, reversible, hypothetical reaction, periplasmatic (tCZPpp)
   Clonazepam [periplasm] ⇌ Clonazepam [cytoplasm]

62. deoxycholic acid diffusion extracellular to periplasm (DCHACtex)
   deoxycholic acid [extracellular] ⇌ deoxycholic acid [periplasm]

63. glycochenodeoxycholate diffusion extracellular to periplasm (DGCHOLtex)
   glycochenodeoxycholate [extracellular] ⇌ glycochenodeoxycholate [periplasm]

64. Fe2+ diffusion extracellular to periplasm (FE2tex)
   Fe2+ [extracellular] ⇌ Fe2+ [periplasm]

65. iron (II) transport via ABC system, periplasmatic (FE2abcpp)
   ATP [cytoplasm] + Fe2+ [periplasm] + H2O [cytoplasm] → ADP [cytoplasm] + Fe2+ [cytoplasm] + H+ [cytoplasm] + phosphate [cytoplasm]

66. Fe3+ diffusion extracellular to periplasm (FE3tex)
   Fe3+ [extracellular] ⇌ Fe3+ [periplasm]

67. iron (III) transport via ABC system, periplasmatic (FE3abcpp), EC 3.6.3.30
   ATP [cytoplasm] + Fe3+ [periplasm] + H2O [cytoplasm] → ADP [cytoplasm] + Fe3+ [cytoplasm] + H+ [cytoplasm] + phosphate [cytoplasm]

68. Folate diffusion extracellular to periplasm (FOLtex)
   Folate [extracellular] ⇌ Folate [periplasm]

69. FOLt, periplasmatic (FOLtpp)
   Folate [periplasm] + H+ [periplasm] ⇌ Folate [cytoplasm] + H+ [cytoplasm]

70. Fumarate diffusion extracellular to periplasm (FUMtex)
   Fumarate [extracellular] ⇌ Fumarate [periplasm]

71. fumarate reversible transport via symport, periplasmatic (FUMt2rpp)
   Fumarate [periplasm] + H+ [periplasm] ⇌ Fumarate [cytoplasm] + H+ [cytoplasm]

72. D-Galactose diffusion extracellular to periplasm (GALtex)
   D-Galactose [extracellular] ⇌ D-Galactose [periplasm]

73. D-Galactose Transport via Proton Symport, periplasmatic (GALt2_2pp)
   D-Galactose [periplasm] + 2 H+ [periplasm] ⇌ D-Galactose [cytoplasm] + 2 H+ [cytoplasm]

74. Glycocholate diffusion extracellular to periplasm (GCHOLAtex)
   glycocholate [extracellular] ⇌ glycocholate [periplasm]

75. D-gluconate diffusion extracellular to periplasm (GLCNtex)
   D-gluconate [extracellular] ⇌ D-gluconate [periplasm]

76. D-gluconate transport via proton symport, reversible, periplasmatic (GLCNt2rpp)
   D-gluconate [periplasm] + H+ [periplasm] ⇌ D-gluconate [cytoplasm] + H+ [cytoplasm]

77. D-glucose diffusion extracellular to periplasm (GLC_Dtex)
   D-glucose [extracellular] ⇌ D-glucose [periplasm]

78. D-glucose transport in via proton symport, periplasmatic (GLCt2pp)
   D-glucose [periplasm] + H+ [periplasm] → D-glucose [cytoplasm] + H+ [cytoplasm]

79. L-glutamine diffusion extracellular to periplasm (GLN_Ltex)
   L-glutamine [extracellular] ⇌ L-glutamine [periplasm]

80. L-glutamine transport via ABC system, periplasmatic (GLNabcpp), EC 3.6.3.21
   ATP [cytoplasm] + L-glutamine [periplasm] + H2O [cytoplasm] → ADP [cytoplasm] + L-glutamine [cytoplasm] + H+ [cytoplasm] + phosphate [cytoplasm]

81. L-glutamate diffusion extracellular to periplasm (GLU_Ltex)
   L-glutamate [extracellular] ⇌ L-glutamate [periplasm]

82. Na+/glutamate symport (reversible), periplasmatic (GLUt4rpp)
   L-glutamate [periplasm] + Sodium [periplasm] ⇌ L-glutamate [cytoplasm] + Sodium [cytoplasm]

83. Glycyl-L-asparagine diffusion extracellular to periplasm (GLYASNtex)
   Glycyl-L-asparagine [extracellular] ⇌ Glycyl-L-asparagine [periplasm]

84. Glycyl-L-asparagine transport via ABC system, periplasmatic (GLYASNabcpp)
   ATP [cytoplasm] + Glycyl-L-asparagine [periplasm] + H2O [cytoplasm] → ADP [cytoplasm] + Glycyl-L-asparagine [cytoplasm] + H+ [cytoplasm] + phosphate [cytoplasm]

85. Glycyl-L-aspartate diffusion extracellular to periplasm (GLYASPtex)
   Glycyl-L-aspartate [extracellular] ⇌ Glycyl-L-aspartate [periplasm]

86. Glycyl-L-aspartate transport via ABC system, periplasmatic (GLYASPabcpp)
   ATP [cytoplasm] + Glycyl-L-aspartate [periplasm] + H2O [cytoplasm] → ADP [cytoplasm] + Glycyl-L-aspartate [cytoplasm] + H+ [cytoplasm] + phosphate [cytoplasm]

87. glycine betaine diffusion extracellular to periplasm (GLYBtex)
   glycine betaine [extracellular] ⇌ glycine betaine [periplasm]

88. Glycine betaine transport via ABC system, periplasmatic (GLYBabcpp)
   ATP [cytoplasm] + glycine betaine [periplasm] + H2O [cytoplasm] → ADP [cytoplasm] + glycine betaine [cytoplasm] + H+ [cytoplasm] + phosphate [cytoplasm]

89. Gly-Cys diffusion extracellular to periplasm (GLYCYStex)
   Gly-Cys [extracellular] ⇌ Gly-Cys [periplasm]

90. Gly-Cys ABC transporter, periplasmatic (GLYCYSabcpp)
   ATP [cytoplasm] + Gly-Cys [periplasm] + H2O [cytoplasm] → ADP [cytoplasm] + Gly-Cys [cytoplasm] + H+ [cytoplasm] + phosphate [cytoplasm]

91. Glycerol diffusion extracellular to periplasm (GLYCtex)
   Glycerol [extracellular] ⇌ Glycerol [periplasm]

92. Glycerol Transport via Channel, periplasmatic (GLYCtpp)
   Glycerol [cytoplasm] ⇌ Glycerol [periplasm]

93. Glycyl-L-glutamine diffusion extracellular to periplasm (GLYGLNtex)
   Glycyl-L-glutamine [extracellular] ⇌ Glycyl-L-glutamine [periplasm]

94. Glycyl-L-glutamine transport via ABC system, periplasmatic (GLYGLNabcpp)
   ATP [cytoplasm] + Glycyl-L-glutamine [periplasm] + H2O [cytoplasm] → ADP [cytoplasm] + Glycyl-L-glutamine [cytoplasm] + H+ [cytoplasm] + phosphate [cytoplasm]

95. Glycyl-L-glutamate diffusion extracellular to periplasm (GLYGLUtex)
   Glycyl-L-glutamate [extracellular] ⇌ Glycyl-L-glutamate [periplasm]

96. Glycyl-L-glutamate transport via ABC system, periplasmatic (GLYGLUabcpp)
   ATP [cytoplasm] + Glycyl-L-glutamate [periplasm] + H2O [cytoplasm] → ADP [cytoplasm] + Glycyl-L-glutamate [cytoplasm] + H+ [cytoplasm] + phosphate [cytoplasm]

97. Glycylleucine diffusion extracellular to periplasm (GLYLEUtex)
   Glycylleucine [extracellular] ⇌ Glycylleucine [periplasm]

98. Transport of Glycylleucine by the Apical Pept1 Amino Acid Transporters, periplasmatic (GLYLEUPEPT1tcpp)
   Glycylleucine [periplasm] + H+ [periplasm] → Glycylleucine [cytoplasm] + H+ [cytoplasm]

99. Glycyl-L-methionine diffusion extracellular to periplasm (GLYMETtex)
   Glycyl-L-methionine [extracellular] ⇌ Glycyl-L-methionine [periplasm]

100. Glycyl-L-methionine transport via ABC system, periplasmatic (GLYMETabcpp)
   ATP [cytoplasm] + Glycyl-L-methionine [periplasm] + H2O [cytoplasm] → ADP [cytoplasm] + Glycyl-L-methionine [cytoplasm] + H+ [cytoplasm] + phosphate [cytoplasm]

101. Glycylphenylalanine diffusion extracellular to periplasm (GLYPHEtex)
   Glycylphenylalanine [extracellular] ⇌ Glycylphenylalanine [periplasm]

102. Glycyl-L-phenylalanine transport via ABC system, periplasmatic (GLYPHEabcpp)
   ATP [cytoplasm] + Glycylphenylalanine [periplasm] + H2O [cytoplasm] → ADP [cytoplasm] + Glycylphenylalanine [cytoplasm] + H+ [cytoplasm] + phosphate [cytoplasm]

103. Glycylproline diffusion extracellular to periplasm (GLYPROtex)
   Glycylproline [extracellular] ⇌ Glycylproline [periplasm]

104. Glycyl-L-proline transport via ABC system, periplasmatic (GLYPROabcpp)
   ATP [cytoplasm] + Glycylproline [periplasm] + H2O [cytoplasm] → ADP [cytoplasm] + Glycylproline [cytoplasm] + H+ [cytoplasm] + phosphate [cytoplasm]

105. Glycyl-L-tyrosine diffusion extracellular to periplasm (GLYTYRtex)
   Glycyl-L-tyrosine [extracellular] ⇌ Glycyl-L-tyrosine [periplasm]

106. Glycyl-L-tyrosine transport via ABC system, periplasmatic (GLYTYRabcpp)
   ATP [cytoplasm] + Glycyl-L-tyrosine [periplasm] + H2O [cytoplasm] → ADP [cytoplasm] + Glycyl-L-tyrosine [cytoplasm] + H+ [cytoplasm] + phosphate [cytoplasm]

107. Glycine diffusion extracellular to periplasm (GLYtex)
   Glycine [extracellular] ⇌ Glycine [periplasm]

108. Water diffusion extracellular to periplasm (H2Otex)
   H2O [extracellular] ⇌ H2O [periplasm]

109. H2O Transport via Diffusion, periplasmatic (H2Otpp)
   H2O [periplasm] ⇌ H2O [cytoplasm]

110. Hydrogen sulfide diffusion extracellular to periplasm (H2Stex)
   Hydrogen sulfide [extracellular] ⇌ Hydrogen sulfide [periplasm]

111. h2s transport (diffusion), periplasmatic (H2Stpp)
   Hydrogen sulfide [periplasm] ⇌ Hydrogen sulfide [cytoplasm]

112. L-histidine diffusion extracellular to periplasm (HIS_Ltex)
   L-histidine [extracellular] ⇌ L-histidine [periplasm]

113. L-histidine reversible transport via proton symport, periplasmatic (HISt2rpp)
   H+ [periplasm] + L-histidine [periplasm] ⇌ H+ [cytoplasm] + L-histidine [cytoplasm]

114. Hypoxanthine diffusion extracellular to periplasm (HXANtex)
   Hypoxanthine [extracellular] ⇌ Hypoxanthine [periplasm]

115. Hypoxanthine Transport, periplasmatic (HYXNtpp)
   Hypoxanthine [periplasm] ⇌ Hypoxanthine [cytoplasm]

116. proton diffusion extracellular to periplasm (Htex)
   H+ [extracellular] ⇌ H+ [periplasm]

117. L-isoleucine diffusion extracellular to periplasm (ILE_Ltex)
   L-isoleucine [extracellular] ⇌ L-isoleucine [periplasm]

118. L-isoleucine reversible transport via proton symport, periplasmatic (ILEt2rpp)
   H+ [periplasm] + L-isoleucine [periplasm] ⇌ H+ [cytoplasm] + L-isoleucine [cytoplasm]

119. potassium diffusion extracellular to periplasm (Ktex)
   potassium [extracellular] ⇌ potassium [periplasm]

120. potassium transport via uniport reversible (facilitated diffusion), periplasmatic (Kt1rpp)
   potassium [periplasm] ⇌ potassium [cytoplasm]

121. ZN2t4, periplasmatic (ZN2t4pp)
   H+ [periplasm] + potassium [periplasm] + Zinc [cytoplasm] ⇌ H+ [cytoplasm] + potassium [cytoplasm] + Zinc [periplasm]

122. Zinc diffusion extracellular to periplasm (ZN2tex)
   Zinc [extracellular] ⇌ Zinc [periplasm]

123. L-lactate diffusion extracellular to periplasm (LAC_Ltex)
   L-lactate [extracellular] ⇌ L-lactate [periplasm]

124. L-Lactate Reversible Transport via Proton Symport, periplasmatic (L_LACt2rpp)
   H+ [periplasm] + L-lactate [periplasm] ⇌ H+ [cytoplasm] + L-lactate [cytoplasm]

125. L-leucine diffusion extracellular to periplasm (LEU_Ltex)
   L-leucine [extracellular] ⇌ L-leucine [periplasm]

126. L-leucine reversible transport via proton symport, periplasmatic (LEUt2rpp)
   H+ [periplasm] + L-leucine [periplasm] ⇌ H+ [cytoplasm] + L-leucine [cytoplasm]

127. L-lysine diffusion extracellular to periplasm (LYS_Ltex)
   L-lysine [extracellular] ⇌ L-lysine [periplasm]

128. L-lysine transport out via proton antiport reversible, periplasmatic (LYSt3rpp)
   H+ [periplasm] + L-lysine [cytoplasm] ⇌ H+ [cytoplasm] + L-lysine [periplasm]

129. Glycodeoxycholic Acid diffusion extracellular to periplasm (M01989tex)
   Glycodeoxycholic Acid [extracellular] ⇌ Glycodeoxycholic Acid [periplasm]

130. (S)-malate(2-) diffusion extracellular to periplasm (MAL_Ltex)
   L-malate [extracellular] ⇌ L-malate [periplasm]

131. na1[c]/malate symporter, periplasmatic (MALNAtpp)
   L-malate [periplasm] + Sodium [periplasm] ⇌ L-malate [cytoplasm] + Sodium [cytoplasm]

132. L-malate reversible transport via proton symport, periplasmatic (MALt2rpp)
   H+ [periplasm] + L-malate [periplasm] ⇌ H+ [cytoplasm] + L-malate [cytoplasm]

133. L-methionyl-L-alanine diffusion extracellular to periplasm (METALAtex)
   L-methionyl-L-alanine [extracellular] ⇌ L-methionyl-L-alanine [periplasm]

134. L-methionyl-L-alanine transport via ABC system, periplasmatic (METALAabcpp)
   ATP [cytoplasm] + H2O [cytoplasm] + L-methionyl-L-alanine [periplasm] → ADP [cytoplasm] + H+ [cytoplasm] + L-methionyl-L-alanine [cytoplasm] + phosphate [cytoplasm]

135. L-methionine-R-sulfoxide diffusion extracellular to periplasm (METSOX_R_Ltex)
   L-methionine-R-sulfoxide [extracellular] ⇌ L-methionine-R-sulfoxide [periplasm]

136. L-methionine R-oxide transport via ABC system, periplasmatic (METSOX2abcpp)
   ATP [cytoplasm] + H2O [cytoplasm] + L-methionine-R-sulfoxide [periplasm] → ADP [cytoplasm] + H+ [cytoplasm] + L-methionine-R-sulfoxide [cytoplasm] + phosphate [cytoplasm]

137. L-Methionine Sulfoxide diffusion extracellular to periplasm (METSOX_S_Ltex)
   L-Methionine Sulfoxide [extracellular] ⇌ L-Methionine Sulfoxide [periplasm]

138. L-methionine S-oxide transport via ABC system, periplasmatic (METSOX1abcpp)
   ATP [cytoplasm] + H2O [cytoplasm] + L-Methionine Sulfoxide [periplasm] → ADP [cytoplasm] + H+ [cytoplasm] + L-Methionine Sulfoxide [cytoplasm] + phosphate [cytoplasm]

139. D-Methionine diffusion extracellular to periplasm (MET_Dtex)
   D-Methionine [extracellular] ⇌ D-Methionine [periplasm]

140. D-methionine transport via ABC system, periplasmatic (METDabcpp)
   ATP [cytoplasm] + H2O [cytoplasm] + D-Methionine [periplasm] → ADP [cytoplasm] + H+ [cytoplasm] + D-Methionine [cytoplasm] + phosphate [cytoplasm]

141. L-methionine diffusion extracellular to periplasm (MET_Ltex)
   L-methionine [extracellular] ⇌ L-methionine [periplasm]

142. L-methionine transport via ABC system, periplasmatic (METabcpp)
   ATP [cytoplasm] + H2O [cytoplasm] + L-methionine [periplasm] → ADP [cytoplasm] + H+ [cytoplasm] + L-methionine [cytoplasm] + phosphate [cytoplasm]

143. magnesium diffusion extracellular to periplasm (MG2tex)
   magnesium [extracellular] ⇌ magnesium [periplasm]

144. magnesium transport via ABC system, periplasmatic (MG2abcpp)
   ATP [cytoplasm] + H2O [cytoplasm] + magnesium [periplasm] → ADP [cytoplasm] + H+ [cytoplasm] + magnesium [cytoplasm] + phosphate [cytoplasm]

145. magnesium transport in/out via permease (no H+), periplasmatic (MGt5pp)
   magnesium [cytoplasm] ⇌ magnesium [periplasm]

146. Menaquinone Secretion/ Uptake (Menaquinone 8), periplasmatic (MK8tpp)
   Menaquinone 8 [cytoplasm] ⇌ Menaquinone 8 [periplasm]

147. Menaquinone 8 diffusion extracellular to periplasm (MQN8tex)
   Menaquinone 8 [extracellular] ⇌ Menaquinone 8 [periplasm]

148. Mn2+ diffusion extracellular to periplasm (MN2tex)
   Mn2+ [extracellular] ⇌ Mn2+ [periplasm]

149. manganese transport in via proton symport, periplasmatic (MNt2pp)
   H+ [periplasm] + Mn2+ [periplasm] → H+ [cytoplasm] + Mn2+ [cytoplasm]

150. Sodium diffusion extracellular to periplasm (NA1tex)
   Sodium [extracellular] ⇌ Sodium [periplasm]

151. nark, periplasmatic (NARKpp)
   Nitrite [cytoplasm] → Nitrite [periplasm]

152. Nitrite diffusion extracellular to periplasm (NO2tex)
   Nitrite [extracellular] ⇌ Nitrite [periplasm]

153. sodium transport out via proton antiport, periplasmatic (NAt3pp)
   H+ [periplasm] + Sodium [cytoplasm] → H+ [cytoplasm] + Sodium [periplasm]

154. Nicotinamide transport by proton symport reversible, periplasmatic (NCAMt2rpp)
   H+ [cytoplasm] + Nicotinamide [cytoplasm] ⇌ H+ [periplasm] + Nicotinamide [periplasm]

155. Nicotinamide diffusion extracellular to periplasm (NCAMtex)
   Nicotinamide [extracellular] ⇌ Nicotinamide [periplasm]

156. Nitrosochloramphenicol diffusion extracellular to periplasm (NCHLPHNCLtex)
   Nitrosochloramphenicol [extracellular] ⇌ Nitrosochloramphenicol [periplasm]

157. Nitrosochloramphenicol transport, reversible, hypothetical reaction, periplasmatic (tNCAPpp)
   Nitrosochloramphenicol [periplasm] ⇌ Nitrosochloramphenicol [cytoplasm]

158. Transport of Ammonium ion, periplasmatic (NH4tbpp)
   Ammonium [periplasm] ⇌ Ammonium [cytoplasm]

159. Ammonium diffusion extracellular to periplasm (NH4tex)
   Ammonium [extracellular] ⇌ Ammonium [periplasm]

160. nickel diffusion extracellular to periplasm (NI2tex)
   nickel [extracellular] ⇌ nickel [periplasm]

161. nickel transport via ABC system, periplasmatic (NIabcpp)
   ATP [cytoplasm] + H2O [cytoplasm] + nickel [periplasm] → ADP [cytoplasm] + H+ [cytoplasm] + nickel [cytoplasm] + phosphate [cytoplasm]

162. Nitrazepam, Benzalin, Neozepam diffusion extracellular to periplasm (NZPtex)
   Nitrazepam, Benzalin, Neozepam [extracellular] ⇌ Nitrazepam, Benzalin, Neozepam [periplasm]

163. Nitrazepam transport, reversible, hypothetical reaction, periplasmatic (tNZPpp)
   Nitrazepam, Benzalin, Neozepam [periplasm] ⇌ Nitrazepam, Benzalin, Neozepam [cytoplasm]

164. O2 transport in via diffusion, periplasmatic (O2t5ipp)
   O2 [periplasm] → O2 [cytoplasm]

165. O2 diffusion extracellular to periplasm (O2tex)
   O2 [extracellular] ⇌ O2 [periplasm]

166. Protoheme diffusion extracellular to periplasm (PHEMEtex)
   Protoheme [extracellular] ⇌ Protoheme [periplasm]

167. Heme transport via ABC system, periplasmatic (HEMEtipp)
   ATP [cytoplasm] + H2O [cytoplasm] + Protoheme [periplasm] → ADP [cytoplasm] + H+ [cytoplasm] + Protoheme [cytoplasm] + phosphate [cytoplasm]

168. L-phenylalanine diffusion extracellular to periplasm (PHE_Ltex)
   L-phenylalanine [extracellular] ⇌ L-phenylalanine [periplasm]

169. L-phenylalanine reversible transport via proton symport, periplasmatic (PHEt2rpp)
   H+ [periplasm] + L-phenylalanine [periplasm] ⇌ H+ [cytoplasm] + L-phenylalanine [cytoplasm]

170. Pimelate diffusion extracellular to periplasm (PIMEtex)
   Pimelate [extracellular] ⇌ Pimelate [periplasm]

171. pimelate transport via diffusion, reversible, periplasmatic (PIMEtrpp)
   Pimelate [periplasm] ⇌ Pimelate [cytoplasm]

172. Transport of Orthophosphate, periplasmatic (PIt6bpp)
   H+ [periplasm] + phosphate [periplasm] ⇌ H+ [cytoplasm] + phosphate [cytoplasm]

173. hydrogenphosphate diffusion extracellular to periplasm (PItex)
   phosphate [extracellular] ⇌ phosphate [periplasm]

174. (R)-Pantothenate diffusion extracellular to periplasm (PNTO_Rtex)
   (R)-Pantothenate [extracellular] ⇌ (R)-Pantothenate [periplasm]

175. Pantothenate sodium symporter, periplasmatic (PNTOt4pp)
   Sodium [periplasm] + (R)-Pantothenate [periplasm] → Sodium [cytoplasm] + (R)-Pantothenate [cytoplasm]

176. Diphosphate export via proton symport, periplasmatic (PPIt2epp)
   H+ [cytoplasm] + Diphosphate [cytoplasm] → H+ [periplasm] + Diphosphate [periplasm]

177. Diphosphate diffusion extracellular to periplasm (PPItex)
   Diphosphate [extracellular] ⇌ Diphosphate [periplasm]

178. L-proline diffusion extracellular to periplasm (PRO_Ltex)
   L-proline [extracellular] ⇌ L-proline [periplasm]

179. Transport of Proline via Pat4, periplasmatic (PROPAT4tepp)
   L-proline [periplasm] ⇌ L-proline [cytoplasm]

180. L-proline transport via ABC system, periplasmatic (PROabcpp)
   ATP [cytoplasm] + H2O [cytoplasm] + L-proline [periplasm] → ADP [cytoplasm] + H+ [cytoplasm] + phosphate [cytoplasm] + L-proline [cytoplasm]

181. L proline transport in via proton symport, periplasmatic (PROt2pp)
   H+ [periplasm] + L-proline [periplasm] → H+ [cytoplasm] + L-proline [cytoplasm]

182. Na+/Proline-L Symporter, periplasmatic (PROt4pp)
   Sodium [periplasm] + L-proline [periplasm] → Sodium [cytoplasm] + L-proline [cytoplasm]

183. Putrescine diffusion extracellular to periplasm (PTRCtex)
   Putrescine [extracellular] ⇌ Putrescine [periplasm]

184. putrescine transport in via proton symport, periplasmatic (PTRCt2pp)
   H+ [periplasm] + Putrescine [periplasm] → H+ [cytoplasm] + Putrescine [cytoplasm]

185. Pyridoxine diffusion extracellular to periplasm (PYDXNtex)
   Pyridoxine [extracellular] ⇌ Pyridoxine [periplasm]

186. Pyridoxine transport via ECF transporter, periplasmatic (PYDXNabcpp)
   ATP [cytoplasm] + H2O [cytoplasm] + Pyridoxine [periplasm] → ADP [cytoplasm] + H+ [cytoplasm] + phosphate [cytoplasm] + Pyridoxine [cytoplasm]

187. pyruvate diffusion extracellular to periplasm (PYRtex)
   Pyruvate [extracellular] ⇌ Pyruvate [periplasm]

188. Transport of Pyruvate Reversible via Proton Symport, periplasmatic (PYRt2rpp)
   H+ [periplasm] + Pyruvate [periplasm] ⇌ H+ [cytoplasm] + Pyruvate [cytoplasm]

189. Riboflavin diffusion extracellular to periplasm (RIBFLVtex)
   Riboflavin [extracellular] ⇌ Riboflavin [periplasm]

190. riboflavin transport in via proton symport reversible, periplasmatic (RIBFLVt2rpp)
   H+ [periplasm] + Riboflavin [periplasm] ⇌ H+ [cytoplasm] + Riboflavin [cytoplasm]

191. L-serine diffusion extracellular to periplasm (SER_Ltex)
   L-serine [extracellular] ⇌ L-serine [periplasm]

192. Major Facilitator (Mfs) Tcdb:2.A.18.8.1, periplasmatic (r2471pp)
   H+ [periplasm] + L-serine [periplasm] → H+ [cytoplasm] + L-serine [cytoplasm]

193. Major Facilitator (Mfs) Tcdb:2.A.1.44.1, periplasmatic (r2526pp)
   L-serine [periplasm] ⇌ L-serine [cytoplasm]

194. sulfate diffusion extracellular to periplasm (SO4tex)
   sulfate [extracellular] ⇌ sulfate [periplasm]

195. sulfate transport in via proton symport, periplasmatic (SO4t2pp)
   H+ [periplasm] + sulfate [periplasm] ⇌ H+ [cytoplasm] + sulfate [cytoplasm]

196. Spermidine diffusion extracellular to periplasm (SPMDtex)
   Spermidine [extracellular] ⇌ Spermidine [periplasm]

197. spermidine transport via ABC system, periplasmatic (SPMDabcpp), EC 3.6.3.31
   ATP [cytoplasm] + H2O [cytoplasm] + Spermidine [periplasm] → ADP [cytoplasm] + H+ [cytoplasm] + phosphate [cytoplasm] + Spermidine [cytoplasm]

198. Succinate diffusion extracellular to periplasm (SUCCtex)
   Succinate [extracellular] ⇌ Succinate [periplasm]

199. succinate transport via proton symport, periplasmatic (SUCCt2rpp)
   H+ [periplasm] + Succinate [periplasm] ⇌ H+ [cytoplasm] + Succinate [cytoplasm]

200. Taurine diffusion extracellular to periplasm (TAURtex)
   Taurine [extracellular] ⇌ Taurine [periplasm]

201. Taurocholate diffusion extracellular to periplasm (TCHOLAtex)
   taurocholate [extracellular] ⇌ taurocholate [periplasm]

202. taurochenodeoxycholate diffusion extracellular to periplasm (TDCHOLAtex)
   taurochenodeoxycholate [extracellular] ⇌ taurochenodeoxycholate [periplasm]

203. Taurodeoxycholic acid diffusion extracellular to periplasm (TDECHOLAtex)
   Taurodeoxycholic acid [extracellular] ⇌ Taurodeoxycholic acid [periplasm]

204. Thiamin diffusion extracellular to periplasm (THMtex)
   Thiamin [extracellular] ⇌ Thiamin [periplasm]

205. Thiamine Transport in via Proton Antiport, periplasmatic (THMt3pp)
   H+ [cytoplasm] + Thiamin [periplasm] ⇌ H+ [periplasm] + Thiamin [cytoplasm]

206. Thymidine diffusion extracellular to periplasm (THYMDtex)
   Thymidine [extracellular] ⇌ Thymidine [periplasm]

207. Thymidine Transport in via Proton Symport Reversible, periplasmatic (THMDt2rpp)
   H+ [periplasm] + Thymidine [periplasm] ⇌ H+ [cytoplasm] + Thymidine [cytoplasm]

208. Urea diffusion extracellular to periplasm (UREAtex)
   Urea [extracellular] ⇌ Urea [periplasm]

209. Urea Transport via Facilitate Diffusion, periplasmatic (UREAtpp)
   Urea [periplasm] ⇌ Urea [cytoplasm]

210. L-valine diffusion extracellular to periplasm (VAL_Ltex)
   L-valine [extracellular] ⇌ L-valine [periplasm]

211. L-valine reversible transport via proton symport, periplasmatic (VALt2rpp)
   H+ [periplasm] + L-valine [periplasm] ⇌ H+ [cytoplasm] + L-valine [cytoplasm]